Path2Models BMID000000141807: Fluorobenzoate degradation
Organism: Methylobacterium sp. (strain 4-46)
14 reactions and 10 genes.
The model assigns no subsystems; reactions are grouped by the KEGG pathway of their KEGG reaction, so a group may be only a fragment of its pathway. Arrows are two-way because the pipeline did not curate directions.

1. 5-fluoromuconolactone lactonohydrolase, EC 3.1.1.45
   H2O + 5-Fluoromuconolactone ⇌ 2 H(+) + maleylacetate + fluoride  (intracellular)
   Genes: M446_2042
   KEGG R08120

2. 4-fluoromuconolactone lactonohydrolase, EC 3.1.1.45
   H2O + 4-Fluoromuconolactone ⇌ 2 H(+) + maleylacetate + fluoride  (intracellular)
   Genes: M446_2042
   KEGG R08121

3. 3-fluorocatechol:oxygen 1,2-oxidoreductase, EC 1.13.11.1
   2 H(+) + 2-fluoromuconate ⇌ dioxygen + 3-fluorocatechol  (intracellular)
   Genes: M446_1328
   KEGG R08114

4. 3-fluorocyclohexadiene-cis,cis-1,2-diol-1-carboxylate:NAD+oxidoreductase (decarboxylating), EC 1.3.1.25
   H(+) + NAD(+) + 3-Fluorocyclohexadiene-cis,cis-1,2-diol-1-carboxylate ⇌ H(+) + NADH(2-) + CO(2) + 3-fluorocatechol  (intracellular)
   Genes: M446_1327
   KEGG R08111

5. 4-fluorocyclohexadiene-cis,cis-1,2-diol-1-carboxylate:NAD+oxidoreductase (decarboxylating), EC 1.3.1.25
   H(+) + NAD(+) + 4-Fluorocyclohexadiene-cis,cis-1,2-diol-1-carboxylate ⇌ H(+) + NADH(2-) + CO(2) + 4-Fluorocatechol  (intracellular)
   Genes: M446_1327
   KEGG R08113

6. 5-Fluorocyclohexadiene-cis,cis-1,2-diol-1-carboxylate:NAD+oxidoreductase (decarboxylating), EC 1.3.1.25
   H(+) + NAD(+) + 5-Fluorocyclohexadiene-cis,cis-1,2-diol-1-carboxylate ⇌ H(+) + NADH(2-) + CO(2) + 4-Fluorocatechol  (intracellular)
   Genes: M446_1327
   KEGG R08112

7. 4-fluorocatechol:oxygen 1,2-oxidoreductase, EC 1.13.11.1
   2 H(+) + 3-Fluoro-cis,cis-muconate ⇌ dioxygen + 4-Fluorocatechol  (intracellular)
   Genes: M446_1328
   KEGG R08115

8. 3-fluorobenzoate,NADH:oxygen oxidoreductase (1,2-hydroxylating), EC 1.14.12.10
   H(+) + NADH(2-) + dioxygen + 3-fluorobenzoate ⇌ NAD(+) + 5-Fluorocyclohexadiene-cis,cis-1,2-diol-1-carboxylate  (intracellular)
   Genes: M446_1324 or M446_1325 or M446_1326
   KEGG R08109

9. 4-fluorobenzoate,NADH:oxygen oxidoreductase (1,2-hydroxylating), EC 1.14.12.10
   H(+) + NADH(2-) + dioxygen + 4-fluorobenzoate ⇌ NAD(+) + 4-Fluorocyclohexadiene-cis,cis-1,2-diol-1-carboxylate  (intracellular)
   Genes: M446_1324 or M446_1325 or M446_1326
   KEGG R08110

10. 2-fluorobenzoate,NADH:oxygen oxidoreductase (1,2-hydroxylating), EC 1.14.12.10
   H(+) + NADH(2-) + dioxygen + 2-fluorobenzoate ⇌ NAD(+) + 2-Fluorocyclohexadiene-cis,cis-1,2-diol-1-carboxylate  (intracellular)
   Genes: M446_1324 or M446_1325 or M446_1326
   KEGG R08100

11. 2-fluorobenzoate,NADH:oxygen oxidoreductase (1,2-hydroxylating), EC 1.14.12.10
   H(+) + NADH(2-) + dioxygen + 2-fluorobenzoate ⇌ NAD(+) + 6-Fluorocyclohexadiene-cis,cis-1,2-diol-1-carboxylate  (intracellular)
   Genes: M446_1324 or M446_1325 or M446_1326
   KEGG R08101

12. 3-fluorobenzoate,NADH:oxygen oxidoreductase (1,2-hydroxylating), EC 1.14.12.10
   H(+) + NADH(2-) + dioxygen + 3-fluorobenzoate ⇌ NAD(+) + 3-Fluorocyclohexadiene-cis,cis-1,2-diol-1-carboxylate  (intracellular)
   Genes: M446_1324 or M446_1325 or M446_1326
   KEGG R08108

13. 4-fluoromuconolactone lyase (decyclizing), EC 5.5.1.1
   H(+) + 3-Fluoro-cis,cis-muconate ⇌ 4-Fluoromuconolactone  (intracellular)
   Genes: M446_1329 or M446_3635
   KEGG R08116

14. 3,5-dibromo-4-hydroxybenzamide hydro-lyase (nitrile-forming), EC 4.2.1.84
   H2O + 3,5-dibromo-4-oxidobenzonitrile(1-) ⇌ 3,5-Dibromo-4-hydroxybenzamide  (intracellular)
   Genes: M446_6960 or M446_6961
   KEGG R07780